DDT degradation in Pseudoalteromonas haloplanktis (strain TAC 125)
Subsystem of Path2Models BMID000000141809, a genome-scale metabolic model of Pseudoalteromonas haloplanktis (strain TAC 125). It holds 1 reaction and 1 gene.
The model assigns no subsystems; reactions are grouped by the KEGG pathway of their KEGG reaction, so a group may be only a fragment of its pathway. Arrows are two-way because the pipeline did not curate directions.

1. R05398, EC 1.3.-.-
   2 H(+) + 1-chloro-2,2-bis(4'-chlorophenyl)ethylene + 2 e(-) ⇌ 1-chloro-2,2-bis(4-chlorophenyl)ethane  (intracellular)
   Genes: PSHAb0225
   KEGG R05398